A KEGG organism pathway
Organism: Pyrococcus furiosus COM1 (Prokaryotes > Archaea > Methanobacteriota > Pyrococcus)
Projected from a reference pathway through KEGG orthologs, so not all of it need apply to this organism.

Genes:
- PFC_07630: proteasome-activating nucleotidase [K03420]
- PFC_07085: proteasome subunit alpha [K03432; EC 3.4.25.1]
- PFC_06245: proteasome subunit beta [K03433; EC 3.4.25.1]
- PFC_07405: proteasome subunit beta [K03433; EC 3.4.25.1]

This pathway is Proteasome - Pyrococcus furiosus COM1.
KEGG pathway pfi03050
Class: Genetic Information Processing > Folding, sorting and degradation

The proteasome is a protein-destroying apparatus involved in many essential cellular functions, such as regulation of cell cycle, cell differentiation, signal transduction pathways, antigen processing for appropriate immune responses, stress signaling, inflammatory responses, and apoptosis. It is capable of degrading a variety of cellular proteins in a rapid and timely fashion and most substrate proteins are modified by ubiquitin before their degradation by the proteasome. The proteasome is a large protein complex consisting of a proteolytic core called the 20S particle and ancillary factors that regulate its activity in various ways. The most common form is the 26S proteasome containing one 20S core particle and two 19S regulatory particles that enable the proteasome to degrade ubiquitinated proteins by an ATP-dependent mechanism. Another form is the immunoproteasome containing two 11S regulatory particles, PA28 alpha and PA28 beta, which are induced by interferon gamma under the conditions of intensified immune response. Other regulatory particles include PA28 gamma and PA200. Although PA28 gamma also belongs to a family of activators of the 20S proteasome, it is localized within the nucleus and forms a homoheptamer. PA28 gamma has been implicated in the regulation of cell cycle progression and apoptosis. PA200 has been identified as a large nuclear protein that stimulates proteasomal hydrolysis of peptides.
